One subsystem of A_shahii (behzadk/ParaGEM), a genome-scale metabolic model of an organism or community that the file does not name: 21 reactions and 11 genes.
The model file names no subsystems; reactions are grouped by the subsystem or pathway that their identifiers have in BiGG, VMH, KEGG or MetaCyc, so a group may be only a fragment of its pathway.

1. L-alanyl-gamma-L-glutamate peptidase, EC 3.4.13.18
   L-alanine-L-glutamate + H2O => L-Alanine + L-Glutamate  (cytosol)
   Genes: CBK63707_1

2. Murein D,D-endopeptidase (murein4px4px4p) (periplasm)
   H2O + Three disacharide linked murein units (tetrapeptide crosslinked tetrapeptide (A2pm->D-ala) & tetrapeptide corsslinked tetrapeptide (A2pm->D-ala)) (middle of chain) => Three disacharide linked murein units (tetrapeptide crosslinked tetrapeptide (A2pm->D-ala), one uncrosslinked tetrapaptide) (middle of chain)  (periplasm)

3. Murein lytic transglycosylase (murein4px4p4p) (periplasm)
   Three disacharide linked murein units (tetrapeptide crosslinked tetrapeptide (A2pm->D-ala), one uncrosslinked tetrapaptide) (middle of chain) => N-Acetyl-D-glucosamine(anhydrous)N-Acetylmuramyl-tetrapeptide + Two disacharide linked murein units, tetrapeptide corsslinked tetrapeptide (A2pm->D-ala) (middle of chain)  (periplasm)
   Genes: CBK64686_1 or CBK65133_1

4. N-Acetyl-D-glucosamine(anhydrous)N-Acetylmuramyl-tetrapeptide amidase (periplasm)
   N-Acetyl-D-glucosamine(anhydrous)N-Acetylmuramyl-tetrapeptide + H2O => L-alanine-D-glutamate-meso-2,6-diaminoheptanedioate-D-alanine + N-Acetyl-D-glucosamine(anhydrous)N-Acetylmuramic acid  (periplasm)
   Genes: CBK64813_1

5. GlcNAc-anhMurNAc transport in via proton symport (periplasm)
   N-Acetyl-D-glucosamine(anhydrous)N-Acetylmuramic acid [periplasm] + H+ [periplasm] => N-Acetyl-D-glucosamine(anhydrous)N-Acetylmuramic acid [cytosol] + H+ [cytosol]
   Genes: CBK64291_1

6. N-Acetyl-D-glucosamine(anhydrous)N-Acetylmuramyl beta -1,4-N-acetylglucosaminidase
   N-Acetyl-D-glucosamine(anhydrous)N-Acetylmuramic acid + H2O => N-Acetyl-D-glucosamine + 1,6-anhydrous-N-Acetylmuramate  (cytosol)

7. N-acetylglucosamine kinase, EC 2.7.1.59
   N-Acetyl-D-glucosamine + ATP => N-Acetyl-D-glucosamine 6-phosphate + ADP + H+  (cytosol)

8. 1,6-anhydrous-N-Acetylmuramate kinase
   1,6-anhydrous-N-Acetylmuramate + ATP + H2O => N-acetylmuramate 6-phosphate + ADP + H+  (cytosol)

9. GlcNAc-anhMurNAc tetrapeptide transport in via proton symport (periplasm)
   N-Acetyl-D-glucosamine(anhydrous)N-Acetylmuramyl-tetrapeptide [periplasm] + H+ [periplasm] => N-Acetyl-D-glucosamine(anhydrous)N-Acetylmuramyl-tetrapeptide [cytosol] + H+ [cytosol]
   Genes: CBK64291_1

10. N-Acetyl-D-glucosamine(anhydrous)N-Acetylmuramyl-tetrapeptide amidase
   N-Acetyl-D-glucosamine(anhydrous)N-Acetylmuramyl-tetrapeptide + H2O => L-alanine-D-glutamate-meso-2,6-diaminoheptanedioate-D-alanine + N-Acetyl-D-glucosamine(anhydrous)N-Acetylmuramic acid  (cytosol)
   Genes: CBK64813_1

11. Tetrapeptide L,D-carboxypeptidase
   L-alanine-D-glutamate-meso-2,6-diaminoheptanedioate-D-alanine + H2O => L-alanine-D-glutamate-meso-2,6-diaminoheptanedioate + D-Alanine  (cytosol)

12. UDP-N-acetylmuramate:L-alanyl-gamma-D-glutamyl-meso-diaminopimelate ligase
   L-alanine-D-glutamate-meso-2,6-diaminoheptanedioate + ATP + UDP-N-acetylmuramate => ADP + H+ + Phosphate + UDP-N-acetylmuramoyl-L-alanyl-D-gamma-glutamyl-meso-2,6-diaminopimelate  (cytosol)

13. Murein D,D-endopeptidase (murein4px4p) (periplasm)
   H2O + Two disacharide linked murein units, tetrapeptide corsslinked tetrapeptide (A2pm->D-ala) (middle of chain) => Two linked disacharide tetrapeptide murein units (uncrosslinked, middle of chain)  (periplasm)

14. Murein lytic transglycosylase (murein4p4p) (periplasm)
   Two linked disacharide tetrapeptide murein units (uncrosslinked, middle of chain) => 2 N-Acetyl-D-glucosamine(anhydrous)N-Acetylmuramyl-tetrapeptide  (periplasm)
   Genes: CBK64686_1 or CBK65133_1

15. Murein L,D-endopeptidase (murein3px3p) (periplasm)
   H2O + Two disacharide linked murein units, tripeptide crosslinked tripeptide (A2pm->A2pm) (middle of chain) => Two linked disacharide tripeptide murein units (uncrosslinked, middle of chain)  (periplasm)
   Genes: CBK63052_1 or CBK63295_1 or CBK63802_1 or CBK64009_1 or CBK64421_1 or CBK65057_1

16. Murein lytic transglycosylase (murein3p3p) (periplasm)
   Two linked disacharide tripeptide murein units (uncrosslinked, middle of chain) => 2 N-Acetyl-D-glucosamine(anhydrous)N-Acetylmuramyl-tripeptide  (periplasm)
   Genes: CBK64686_1 or CBK65133_1

17. N-Acetyl-D-glucosamine(anhydrous)N-Acetylmuramyl-tripeptide amidase (periplasm)
   N-Acetyl-D-glucosamine(anhydrous)N-Acetylmuramyl-tripeptide + H2O => L-alanine-D-glutamate-meso-2,6-diaminoheptanedioate + N-Acetyl-D-glucosamine(anhydrous)N-Acetylmuramic acid  (periplasm)
   Genes: CBK64813_1

18. GlcNAc-anhMurNAc tripeptide transport in via proton symport (periplasm)
   N-Acetyl-D-glucosamine(anhydrous)N-Acetylmuramyl-tripeptide [periplasm] + H+ [periplasm] => N-Acetyl-D-glucosamine(anhydrous)N-Acetylmuramyl-tripeptide [cytosol] + H+ [cytosol]
   Genes: CBK64291_1

19. N-Acetyl-D-glucosamine(anhydrous)N-Acetylmuramyl-tripeptide amidase
   N-Acetyl-D-glucosamine(anhydrous)N-Acetylmuramyl-tripeptide + H2O => L-alanine-D-glutamate-meso-2,6-diaminoheptanedioate + N-Acetyl-D-glucosamine(anhydrous)N-Acetylmuramic acid  (cytosol)
   Genes: CBK64813_1

20. Murein L,D-endopeptidase (murein5px3p) (periplasm)
   H2O + Two disacharide linked murein units, pentapeptide corsslinked tripeptide (A2pm->A2pm) (middle of chain) => Two linked disacharide pentapeptide and tripeptide murein units (uncrosslinked, middle of chain)  (periplasm)
   Genes: CBK63052_1 or CBK63295_1 or CBK63802_1 or CBK64009_1 or CBK64421_1 or CBK65057_1

21. Murein lytic transglycosylase (murein4p3p) (periplasm)
   Two linked disacharide tetrapeptide and tripeptide murein units (uncrosslinked, middle of chain) => N-Acetyl-D-glucosamine(anhydrous)N-Acetylmuramyl-tripeptide + N-Acetyl-D-glucosamine(anhydrous)N-Acetylmuramyl-tetrapeptide  (periplasm)
   Genes: CBK64686_1 or CBK65133_1

Genes: CBK64813_1, CBK64291_1, CBK63707_1, CBK63052_1, CBK63295_1, CBK63802_1, CBK64009_1, CBK64421_1, CBK65057_1, CBK64686_1, CBK65133_1

Subsystem: Murein Recycling